One subsystem of SRR9275428.asm1 (Gibbons-Lab/2021_microbiome_course_data), a genome-scale metabolic model of an organism or community that the file does not name: 8 reactions and 3 genes.
The model file names no subsystems; reactions are grouped by the subsystem or pathway that their identifiers have in BiGG, VMH, KEGG or MetaCyc, so a group may be only a fragment of its pathway.

1. NAD kinase  GTP, EC 2.7.1.23
   GTP + NAD+ -> GDP + H+ + NADP+  (cytosol)
   Genes: k141_36_84
   MetaNetX MNXR101883

2. NAD kinase  dATP, EC 2.7.1.23
   DATP + NAD+ -> DADP + H+ + NADP+  (cytosol)
   Genes: k141_36_84
   MetaNetX MNXR101884

3. NAD kinase  dGTP, EC 2.7.1.23
   DGTP + NAD+ -> DGDP + H+ + NADP+  (cytosol)
   Genes: k141_36_84
   MetaNetX MNXR101885

4. NAD kinase  dCTP, EC 2.7.1.23
   DCTP + NAD+ -> DCDP + H+ + NADP+  (cytosol)
   Genes: k141_36_84
   MetaNetX MNXR101886

5. NAD kinase  dTTP, EC 2.7.1.23
   DTTP + NAD+ -> DTDP + H+ + NADP+  (cytosol)
   Genes: k141_36_84
   MetaNetX MNXR101887

6. Phosphoribosylformylglycinamidine synthase, EC 6.3.5.3
   ATP + N2-Formyl-N1-(5-phospho-D-ribosyl)glycinamide + L-Glutamine + H2O -> ADP + 2-(Formamido)-N1-(5-phospho-D-ribosyl)acetamidine + L-Glutamate + 2 H+ + Phosphate  (cytosol)
   Genes: k141_36_147
   Rhea 17129, 17130; MetaNetX MNXR138721

7. Phosphoribosylaminoimidazole synthetase, EC 6.3.3.1
   ATP + 2-(Formamido)-N1-(5-phospho-D-ribosyl)acetamidine -> ADP + 5-amino-1-(5-phospho-D-ribosyl)imidazole + H+ + Phosphate  (cytosol)
   Genes: k141_36_163
   Rhea 23032, 23033; MetaNetX MNXR138720

8. Uricase, EC 1.7.3.3
   2 H2O + O2 + Urate -> Allantoin + CO2 + Hydrogen peroxide  (cytosol)
   Rhea 30651, 30652; MetaNetX MNXR105159

Genes: k141_36_84, k141_36_163, k141_36_147

Subsystem: Nucleotides and nucleic acids